AGORA2 Bifidobacterium animalis subsp animalis ATCC 25527: Reactions with no subsystem
Organism: Bifidobacterium animalis subsp animalis ATCC 25527
6 reactions and 9 genes.

- ADP [cytosol] + 4 H+ [extracellular space] + phosphate [cytosol] -> ATP [cytosol] + H2O [cytosol] + 3 H+ [cytosol]. ATP synthase (four protons for one ATP) (EC 3.6.3.14), encoded by BANAN_RS07015 and BANAN_RS07010 and unknown gene and BANAN_RS07000 and unknown gene and BANAN_RS07020 and unknown genes and BANAN_RS07005. MetaNetX MNXR81785.
- 2 Fe2+ + H+ + NAD+ <-> 2 Fe3+ + NADH in the cytosol. Fe2 NAD oxidoreductase, encoded by BANAN_RS00260. MetaNetX MNXR7459.
- 0.0079397 10-Formyltetrahydrofolate + 0.0079397 2-Demethylmenaquinone 8 + 0.0079397 5-Methyltetrahydrofolate + 0.0079397 acyl carrier protein + 0.0018061 Peptidoglycan polymer (n subunits) + 0.0079397 Adenosylcobalamin + 0.0018061 Anteisoheptadecanoyllipoteichoic acid (n=24), linked, unsubstituted + 0.0018061 Anteisoheptadecanoyllipoteichoic acid (n=24), linked, N-acetyl-D-glucosamine + 0.0018061 Anteisoheptadecanoyllipoteichoic acid (n=24), linked, D-alanine substituted + 0.0018061 Anteisoheptadecanoyllipoteichoic acid (n=24), linked, glucose substituted + 0.26756 L-alanine + 0.0079397 S-Adenosyl-L-methionine + 0.1934 L-arginine + 0.14833 L-asparagine + 0.14833 L-aspartate + 41.2914 ATP + 0.0079397 calcium(2+) + 0.0079397 Chloride + 0.0085871 cardiolipin (tetraoctadecanoyl, n-C18:0) + 0.0085871 cardiolipin (14-methyl-hexadecanoyl, anteiso-C17) + 0.0085871 cardiolipin (15-methyl-hexadecanoyl, iso-C17) + 0.0079397 CoA + 0.0079397 Co2+ + 0.026124 CTP + 0.0079397 Cu2+ + 0.056954 L-cysteine + 0.010614 dATP + 0.016257 dCTP + 0.016257 dGTP + DNA replication + 0.010614 dTTP + 0.0079397 FAD + 0.0079397 Fe2+ + 0.0079397 Fe3+ + 0.261 L-glutamine + 0.261 L-glutamate + 0.40933 Glycine + 0.0018061 glycerol teichoic acid (n=45), linked, unsubstituted + 0.0018061 glycerol teichoic acid (n=45), linked, D-ala substituted + 0.0018061 glycerol teichoic acid (n=45), linked, glucose substituted + 0.0079397 Reduced glutathione + 0.042403 GTP + 41.257 H+ + 0.081948 L-histidine + 0.0018061 Isoheptadecanoyllipoteichoic acid (n=24), linked, unsubstituted + 0.0018061 Isoheptadecanoyllipoteichoic acid (n=24), linked, N-acetyl-D-glucosamine + 0.0018061 Isoheptadecanoyllipoteichoic acid (n=24), linked, D-alanine substituted + 0.0018061 Isoheptadecanoyllipoteichoic acid (n=24), linked, glucose substituted + 0.27043 L-isoleucine + 0.0079397 potassium + 0.34746 L-leucine + 0.3237 L-lysine + 0.1135 L-methionine + 0.0079397 magnesium + 0.0079397 Mn2+ + 0.0079397 Menaquinone 8 + 0.0079397 NAD+ + 0.0079397 NADP+ + 0.0085871 phosphatidylethanolamine (dioctadecanoyl, n-C18:0) + 0.0085871 Phosphatidylethanolamine (14-methyl-hexadecanoyl, anteiso-C17) + 0.0085871 Phosphatidylethanolamine (15-methyl-hexadecanoyl, iso-C17) + 0.0085871 Phosphatidylglycerol (dioctadecanoyl, n-C18:0) + 0.0085871 Phosphatidylglycerol (14-methyl-hexadecanoyl, anteiso-C17) + 0.0085871 Phosphatidylglycerol (15-methyl-hexadecanoyl, iso-C17) + 0.17619 L-phenylalanine + 0.0079397 Protoheme + 0.16103 L-proline + Protein biosynthesis + 0.0079397 Putrescine + 0.0079397 Pyridoxal 5-phosphate + 0.0079397 Ubiquinone-8 + 0.0079397 Riboflavin + RNA transcription + 0.21675 L-serine + 0.0079397 Siroheme + 0.0079397 sulfate + 0.0079397 Spermidine + 0.0018061 Stearoyllipoteichoic acid (n=24), linked, unsubstituted + 0.0018061 Stearoyllipoteichoic acid (n=24), linked, N-acetyl-D-glucosamine + 0.0018061 Stearoyllipoteichoic acid (n=24), linked, D-alanine substituted + 0.0018061 Stearoyllipoteichoic acid (n=24), linked, glucose substituted + 0.0018061 minor teichoic acid (acetylgalactosamine glucose phosphate, n=30) + 0.0079397 5,6,7,8-Tetrahydrofolate + 0.0079397 Thiamine diphosphate + 0.18684 L-threonine + 0.054496 L-tryptophan + 0.11104 L-tyrosine + 0.0018061 Undecaprenyl diphosphate + 0.001806 UDP-D-glucuronate + 0.028225 UTP + 0.30772 L-valine + 0.0079397 Zinc -> 0.0072242 Peptidoglycan polymer (n-1 subunits) + 41.257 ADP + 0.0079397 apoprotein + Produced biomass + 0.0079397 Cobinamide + 0.0079397 5,6-Dimethylbenzimidazole + 45.354 H2O + 41.2491 phosphate + 0.18489 Diphosphate in the cytosol. bio1, no gene assigned.
- H+ + NADH + Riboflavin -> NAD+ + Reduced riboflavin in the cytosol. flavin reductase (NAD) (EC 1.5.1.36, 1.5.1.41), encoded by BANAN_RS04910. MetaNetX MNXR82867.
- Reduced ferredoxin + NADP+ <-> Oxidized ferredoxin + H+ + NADPH in the cytosol. ferredoxin oxidoreductase (EC 1.18.1.2), encoded by BANAN_RS00500. MetaNetX MNXR2293.
- Glycerol 3-phosphate + Chinone <-> Dihydroxyacetone phosphate + Hydroquinone in the cytosol. sn-glycerol 3-phosphate:quinone oxidoreductase, encoded by WP_014697181.1.